A KEGG organism pathway
Organism: Rhizobium etli CFN 42 (Prokaryotes > Bacteria > Alphaproteobacteria > Rhizobium)
Projected from a reference pathway through KEGG orthologs, so not all of it need apply to this organism.

## Reaction sequence 1
1. D-Fructose 6-phosphate => D-Glucosamine 6-phosphate. L-Glutamine + D-Fructose 6-phosphate <=> L-Glutamate + D-Glucosamine 6-phosphate (R00768, EC 2.6.1.16). Catalysed by glutamine---fructose-6-phosphate transaminase (isomerizing): glmS1 (RHE_CH02091), glmS2 (RHE_CH04036).
2. D-Glucosamine 6-phosphate => alpha-D-Glucosamine 1-phosphate. alpha-D-Glucosamine 1-phosphate <=> D-Glucosamine 6-phosphate (R02060, EC 5.4.2.10). Catalysed by phosphoglucosamine mutase: RHE_CH03457.
3. alpha-D-Glucosamine 1-phosphate => N-Acetyl-alpha-D-glucosamine 1-phosphate. Acetyl-CoA + alpha-D-Glucosamine 1-phosphate <=> CoA + N-Acetyl-alpha-D-glucosamine 1-phosphate (R05332, EC 2.3.1.157). Catalysed by bifunctional UDP-N-acetylglucosamine pyrophosphorylase / glucosamine-1-phosphate N-acetyltransferase: glmU (RHE_CH02090).
4. N-Acetyl-alpha-D-glucosamine 1-phosphate => UDP-N-acetyl-alpha-D-glucosamine. UTP + N-Acetyl-alpha-D-glucosamine 1-phosphate <=> Diphosphate + UDP-N-acetyl-alpha-D-glucosamine (R00416, EC 2.7.7.23). Catalysed by bifunctional UDP-N-acetylglucosamine pyrophosphorylase / glucosamine-1-phosphate N-acetyltransferase: glmU.
5. UDP-N-acetyl-alpha-D-glucosamine => UDP-N-acetyl-3-(1-carboxyvinyl)-D-glucosamine. Phosphoenolpyruvate + UDP-N-acetyl-alpha-D-glucosamine <=> UDP-N-acetyl-3-(1-carboxyvinyl)-D-glucosamine + Orthophosphate (R00660, EC 2.5.1.7). Catalysed by UDP-N-acetylglucosamine 1-carboxyvinyltransferase: murA (RHE_CH00579).
6. UDP-N-acetyl-3-(1-carboxyvinyl)-D-glucosamine => UDP-N-acetylmuramate. UDP-N-acetylmuramate + NAD+ <=> UDP-N-acetyl-3-(1-carboxyvinyl)-D-glucosamine + NADH + H+ (R03191, EC 1.3.1.98). Catalysed by UDP-N-acetylmuramate dehydrogenase: murB (RHE_CH02845). Alternatively: UDP-N-acetylmuramate + NADP+ <=> UDP-N-acetyl-3-(1-carboxyvinyl)-D-glucosamine + NADPH + H+ (R03192, EC 1.3.1.98). Catalysed by UDP-N-acetylmuramate dehydrogenase: murB.

## Reaction sequence 2
1. D-Glucose 1-phosphate => dTDP-glucose. dTTP + D-Glucose 1-phosphate <=> Diphosphate + dTDP-glucose (R02328, EC 2.7.7.24). Catalysed by glucose-1-phosphate thymidylyltransferase: RHE_CH01512.
2. dTDP-glucose => dTDP-4-oxo-6-deoxy-D-glucose. dTDP-glucose <=> dTDP-4-oxo-6-deoxy-D-glucose + H2O (R06513, EC 4.2.1.46). Catalysed by dTDP-glucose 4,6-dehydratase: rffB (RHE_CH01514).
3. dTDP-4-oxo-6-deoxy-D-glucose <=> dTDP-4-dehydro-beta-L-rhamnose (R06514, EC 5.1.3.13). Catalysed by dTDP-4-dehydrorhamnose 3,5-epimerase: RHE_CH01515.
4. dTDP-4-dehydro-beta-L-rhamnose => dTDP-L-rhamnose. dTDP-L-rhamnose + NADP+ <=> dTDP-4-dehydro-beta-L-rhamnose + NADPH + H+ (R02777, EC 1.1.1.133). Catalysed by dTDP-4-dehydrorhamnose reductase: rfbD (RHE_CH01513).

## Reaction sequence 3
1. alpha-D-Glucose => alpha-D-Glucose 6-phosphate. ATP + alpha-D-Glucose <=> ADP + alpha-D-Glucose 6-phosphate (R01786, EC 2.7.1.2). Catalysed by glucokinase: glk (RHE_CH00172).
2. alpha-D-Glucose 6-phosphate => D-Glucose 1-phosphate. D-Glucose 1-phosphate <=> alpha-D-Glucose 6-phosphate (R00959, EC 5.4.2.2). Catalysed by phosphoglucomutase: pgm (RHE_CH03597).
3. D-Glucose 1-phosphate => UDP-glucose. UTP + D-Glucose 1-phosphate <=> Diphosphate + UDP-glucose (R00289, EC 2.7.7.9). Catalysed by UTP--glucose-1-phosphate uridylyltransferase: exoN (RHE_CH03561).

## Reaction sequence 4
1. UDP-glucose => UDP-glucuronate. UDP-glucose + H2O + 2 NAD+ <=> UDP-glucuronate + 2 NADH + 2 H+ (R00286, EC 1.1.1.22). Catalysed by UDPglucose 6-dehydrogenase: rkpK (RHE_CH03238).
2. UDP-glucuronate => UDP-D-xylose. UDP-glucuronate <=> UDP-D-xylose + CO2 (R01384, EC 4.1.1.35). Catalysed by UDP-glucuronate decarboxylase: RHE_CH00068, RHE_CH01360, rmlB (RHE_PB00058).
3. UDP-D-xylose <=> UDP-L-arabinose. UDP-L-arabinose <=> UDP-D-xylose (R01473, EC 5.1.3.5). Catalysed by UDP-arabinose 4-epimerase: galE1 (RHE_CH00069).

## Reaction sequence 5
1. UDP-N-acetyl-alpha-D-glucosamine => UDP-2-acetamido-4-dehydro-2,6-dideoxyglucose. UDP-N-acetyl-alpha-D-glucosamine <=> UDP-2-acetamido-4-dehydro-2,6-dideoxyglucose + H2O (R10266, EC 4.2.1.135). Catalysed by UDP-N-acetylglucosamine 4,6-dehydratase: lpsB2 (RHE_PB00002).
2. UDP-2-acetamido-4-dehydro-2,6-dideoxyglucose => UDP-2-acetamido-2,6-dideoxy-alpha-D-glucose. UDP-2-acetamido-4-dehydro-2,6-dideoxyglucose + NADPH + H+ <=> UDP-2-acetamido-2,6-dideoxy-alpha-D-glucose + NADP+ (R12556, EC 1.1.1.426). Catalysed by UDP-N-acetyl-alpha-D-quinovosamine dehydrogenase: RHE_CH02844. Alternatively: UDP-2-acetamido-4-dehydro-2,6-dideoxyglucose + NADH + H+ <=> UDP-2-acetamido-2,6-dideoxy-alpha-D-glucose + NAD+ (R12760, EC 1.1.1.426). Catalysed by UDP-N-acetyl-alpha-D-quinovosamine dehydrogenase: RHE_CH02844.

## Reaction sequence 6
1. GDP-mannose => GDP-4-dehydro-6-deoxy-D-mannose. GDP-mannose <=> GDP-4-dehydro-6-deoxy-D-mannose + H2O (R00888, EC 4.2.1.47). Catalysed by GDPmannose 4,6-dehydratase: noeL1 (RHE_CH00762), noeL2 (RHE_CH01350).
2. GDP-4-dehydro-6-deoxy-D-mannose => GDP-L-fucose. GDP-L-fucose + NADP+ <=> GDP-4-dehydro-6-deoxy-D-mannose + NADPH + H+ (R05692, EC 1.1.1.271). Catalysed by GDP-L-fucose synthase: nolK (RHE_CH00763).

## Reaction sequence 7 (genes listed for only part of it)
1. D-Ribulose 5-phosphate => D-Arabinose 5-phosphate. D-Arabinose 5-phosphate <=> D-Ribulose 5-phosphate (R01530, EC 5.3.1.13). Catalysed by arabinose-5-phosphate isomerase: kpsF (RHE_CH03559).
2. D-Arabinose 5-phosphate => 3-Deoxy-D-manno-octulosonate 8-phosphate. 3-Deoxy-D-manno-octulosonate 8-phosphate + Orthophosphate <=> Phosphoenolpyruvate + D-Arabinose 5-phosphate + H2O (R03254, EC 2.5.1.55). Catalysed by 2-dehydro-3-deoxyphosphooctonate aldolase (KDO 8-P synthase): kdsA (RHE_CH01930).
3. 3-Deoxy-D-manno-octulosonate 8-phosphate => 3-Deoxy-D-manno-octulosonate. Reaction R03350. No gene is listed for this step.
4. 3-Deoxy-D-manno-octulosonate => CMP-3-deoxy-D-manno-octulosonate. CTP + 3-Deoxy-D-manno-octulosonate <=> Diphosphate + CMP-3-deoxy-D-manno-octulosonate (R03351, EC 2.7.7.38). Catalysed by 3-deoxy-manno-octulosonate cytidylyltransferase (CMP-KDO synthetase): kdsB1 (RHE_CH00132).

## Reaction sequence 8 (genes listed for only part of it)
1. D-Fructose 6-phosphate <=> D-Mannose 6-phosphate. Reaction R00772. No gene is listed for this step.
2. D-Mannose 6-phosphate <=> D-Mannose 1-phosphate (R01818, EC 5.4.2.8). Catalysed by phosphomannomutase: noeK (RHE_CH03243).
3. D-Mannose 1-phosphate => GDP-mannose. GTP + D-Mannose 1-phosphate <=> Diphosphate + GDP-mannose (R00885, EC 2.7.7.13). Catalysed by mannose-1-phosphate guanylyltransferase: noeJ (RHE_CH03244).
4. GDP-mannose => GDP-4-dehydro-6-deoxy-D-mannose. Reaction R00888 (noeL1, noeL2), as in step 1 of reaction sequence 6.
5. GDP-4-dehydro-6-deoxy-D-mannose => GDP-4-amino-4,6-dideoxy-alpha-D-mannose. Reaction R10460. No gene is listed for this step.

## Reaction sequence 9 (genes listed for only part of it)
1. 1,6-Anhydro-N-acetyl-beta-muramate => N-Acetylmuramic acid 6-phosphate. ATP + 1,6-Anhydro-N-acetyl-beta-muramate + H2O <=> ADP + N-Acetylmuramic acid 6-phosphate (R12755, EC 2.7.1.170). Catalysed by anhydro-N-acetylmuramic acid kinase: RHE_CH02257.
2. N-Acetylmuramic acid 6-phosphate => N-Acetylmuramate. Reaction R11785. No gene is listed for this step.
3. N-Acetylmuramate => N-Acetylmuramic acid alpha-1-phosphate. N-Acetylmuramate + ATP <=> N-Acetylmuramic acid alpha-1-phosphate + ADP (R11024, EC 2.7.1.221). Catalysed by N-acetylmuramate 1-kinase: RHE_CH00029.
4. N-Acetylmuramic acid alpha-1-phosphate => UDP-N-acetylmuramate. N-Acetylmuramic acid alpha-1-phosphate + UTP <=> UDP-N-acetylmuramate + Diphosphate (R11025, EC 2.7.7.99). Catalysed by N-acetyl-alpha-D-muramate 1-phosphate uridylyltransferase: RHE_CH00028.

## Further reactions
- CDP-3,6-dideoxy-D-glucose <=> CDP-3,6-dideoxy-D-mannose (R04266, EC 5.1.3.10). Catalysed by CDP-paratose 2-epimerase: RHE_PB00053.
- UDP-N-acetyl-alpha-D-glucosamine => UDP-N-acetyl-2-amino-2-deoxy-D-glucuronate. UDP-N-acetyl-alpha-D-glucosamine + 2 NAD+ + H2O <=> UDP-N-acetyl-2-amino-2-deoxy-D-glucuronate + 2 NADH + 2 H+ (R00421, EC 1.1.1.136). Catalysed by UDP-N-acetyl-D-glucosamine dehydrogenase: RHE_PE00044.
- UDP-glucuronate <=> UDP-D-galacturonate (R01385, EC 5.1.3.6). Catalysed by UDP-glucuronate 4-epimerase: lpsL (RHE_CH03247).
- UDP-glucose <=> UDP-alpha-D-galactose (R00291, EC 5.1.3.2). Catalysed by UDP-glucose 4-epimerase: galE2 (RHE_CH00569), RHE_CH00760, RHE_CH01367, RHE_CH03195, RHE_CH03492, galE3 (RHE_CH03985).
- D-Glucose 1-phosphate => ADP-glucose. ATP + D-Glucose 1-phosphate <=> Diphosphate + ADP-glucose (R00948, EC 2.7.7.27). Catalysed by glucose-1-phosphate adenylyltransferase: glgC (RHE_CH03595).
- dTDP-6-deoxy-beta-L-talose <=> dTDP-L-rhamnose (R10279, EC 5.1.3.25). Catalysed by dTDP-L-rhamnose 4-epimerase: RHE_PB00052.
- alpha-D-Glucose 6-phosphate <=> D-Fructose 6-phosphate (R13199, EC 5.3.1.9). Catalysed by glucose-6-phosphate isomerase: pgi (RHE_CH00477).
- UDP-glucose => UDP-6-sulfoquinovose. UDP-glucose + Sulfite <=> UDP-6-sulfoquinovose + H2O (R05775, EC 3.13.1.1). Catalysed by UDP-sulfoquinovose synthase: sqdB (RHE_CH03468).
- N-Acetyl-D-glucosamine => N-Acetyl-alpha-D-glucosamine 1-phosphate. N-Acetyl-D-glucosamine + ATP <=> N-Acetyl-alpha-D-glucosamine 1-phosphate + ADP (R08968, EC 2.7.1.162, 2.7.1.-). Catalysed by N-acetylmuramate 1-kinase: RHE_CH00029.
- D-Fructose => D-Fructose 6-phosphate. ATP + D-Fructose <=> ADP + D-Fructose 6-phosphate (R00760, EC 2.7.1.4). Catalysed by fructokinase: frk (RHE_CH00475).

This pathway is Biosynthesis of nucleotide sugars - Rhizobium etli CFN 42.
KEGG pathway ret01250
Class: Pathway map

## Modules complete in this genome
- UDP-Glc biosynthesis, Glc => UDP-Glc (M00549)
- dTDP-L-Rha biosynthesis, Glc-1P => dTDP-L-Rha (M00793)
- UDP-GlcNAc biosynthesis, prokaryotes, Fru-6P => UDP-GlcNAc (M00909)
- UDP-MurNAc biosynthesis, Fru-6P => UDP-MurNAc (M00995)
- GDP-L-Fuc biosynthesis, GDP-Man => GDP-L-Fuc (M01016)
- UDP-Xyl/L-Ara biosynthesis, UDP-Glc => UDP-Xyl => UDP-L-Ala (M00997)
- UDP-GlcA/GalA biosynthesis, UDP-Glc => UDP-GlcA => UDP-GalA (M00999)
- UDP-QuiNAc biosynthesis, UDP-GlcNAc => UDP-QuiNAc (M01009)
